One subsystem of AGORA 1.03 Fusobacterium periodonticum 2_1_31, a genome-scale metabolic model of Fusobacterium periodonticum 2_1_31: 5 reactions and 5 genes.

- Coproporphyrinogen III + 2 H+ + O2 -> 2 CO2 + 2 H2O + Protoporphyrinogen IX in the cytosol. Coproporphyrinogen Oxidase (O2 Required) (EC 1.3.3.3), encoded by 469599.3.peg.276.
- L-Glutamate 1-semialdehyde <-> 5-Amino-4-oxopentanoate in the cytosol. glutamate-1-semialdehyde aminotransferase (EC 5.4.3.8), encoded by 469599.3.peg.155.
- 2 5-Amino-4-oxopentanoate -> 2 H2O + H+ + Porphobilinogen in the cytosol. Porphobilinogen Synthase (EC 4.2.1.24), encoded by 469599.3.peg.1213.
- H2O + 4 Porphobilinogen -> Hydroxymethylbilane + 4 Ammonium in the cytosol. Hydroxymethylbilane Synthase (EC 2.5.1.61, 4.3.1.8), encoded by 469599.3.peg.519.
- Hydroxymethylbilane -> H2O + Uroporphyrinogen III in the cytosol. Uroporphyrinogen-Iii Synthase (EC 4.2.1.75), encoded by 469599.3.peg.520.

Subsystem: Heme synthesis